Pathway: Nicotinate and nicotinamide metabolism - Chryseobacterium sp. PCH239
KEGG pathway chrh00760
Organism: Chryseobacterium sp. PCH239 (Prokaryotes > Bacteria > Bacteroidota > Chryseobacterium)
The steps and any description are KEGG's general ones. This genome's genes are matched to them by orthology.
Class: Metabolism > Metabolism of cofactors and vitamins

[NAD biosynthesis, aspartate => quinolinate => NAD (module M00115, partly present)]
1) L-Aspartate => Iminoaspartate. L-Aspartate + Oxygen <=> Iminoaspartate + Hydrogen peroxide (R00481, EC 1.4.3.16). Catalysed by L-aspartate oxidase: nadB (KBP46_13450).
2) Iminoaspartate => Quinolinate. Reaction R04292. No gene is listed for this step.
3) Quinolinate => Nicotinate D-ribonucleotide. Nicotinate D-ribonucleotide + Diphosphate + CO2 <=> Quinolinate + 5-Phospho-alpha-D-ribose 1-diphosphate (R03348, EC 2.4.2.19). Catalysed by nicotinate-nucleotide pyrophosphorylase (carboxylating): nadC (KBP46_13455).
4) Nicotinate D-ribonucleotide <=> Deamino-NAD+. ATP + Nicotinate D-ribonucleotide <=> Diphosphate + Deamino-NAD+ (R03005, EC 2.7.7.18). Catalysed by nicotinate-nucleotide adenylyltransferase: KBP46_12340.
5) Deamino-NAD+ => NAD+. ATP + Deamino-NAD+ + Ammonia <=> AMP + Diphosphate + NAD+ (R00189, EC 6.3.1.5). Catalysed by NAD+ synthase: nadE (KBP46_20705).

[Further reactions]
  Succinate semialdehyde => Succinate. Succinate semialdehyde + NAD+ + H2O <=> Succinate + NADH + H+ (R00713, EC 1.2.1.16). Catalysed by succinate-semialdehyde dehydrogenase / glutarate-semialdehyde dehydrogenase: KBP46_17855.
  Succinate semialdehyde => Succinate. Succinate semialdehyde + NADP+ + H2O <=> Succinate + NADPH + H+ (R00714, EC 1.2.1.16, 1.2.1.79). Catalysed by succinate-semialdehyde dehydrogenase / glutarate-semialdehyde dehydrogenase: KBP46_17855.
  Nicotinate D-ribonucleotide <=> Nicotinate. Nicotinate D-ribonucleotide + Diphosphate + ADP + Orthophosphate <=> Nicotinate + 5-Phospho-alpha-D-ribose 1-diphosphate + ATP + H2O + H+ (R01724, EC 6.3.4.21). Catalysed by nicotinate phosphoribosyltransferase: pncB (KBP46_12745).
  Nicotinate D-ribonucleotide => Nicotinate D-ribonucleoside. Nicotinate D-ribonucleotide + H2O <=> Nicotinate D-ribonucleoside + Orthophosphate (R03346, EC 3.1.3.5). Catalysed by 5'-nucleotidase: KBP46_10545, KBP46_18785; 5'/3'-nucleotidase: surE (KBP46_15020).
  Nicotinate D-ribonucleoside <=> Nicotinate. Nicotinate D-ribonucleoside + Orthophosphate <=> Nicotinate + alpha-D-Ribose 1-phosphate + H+ (R02295, EC 2.4.2.1). Catalysed by purine-nucleoside phosphorylase: deoD (KBP46_10930).
  Nicotinamide => Nicotinate. Nicotinamide + H2O <=> Nicotinate + Ammonia (R01268, EC 3.5.1.19). Catalysed by nicotinamidase/pyrazinamidase: pncA (KBP46_03435).
  Nicotinamide D-ribonucleotide <=> NAD+. ATP + Nicotinamide D-ribonucleotide <=> Diphosphate + NAD+ (R00137, EC 2.7.7.18). Catalysed by nicotinate-nucleotide adenylyltransferase: KBP46_12340.
  NAD+ => NADP+. ATP + NAD+ <=> ADP + NADP+ (R00104, EC 2.7.1.23). Catalysed by NAD+ kinase: KBP46_14780.
  NAD+ => Nicotinamide. NAD+ + Histone N6-acetyl-L-lysine + H2O <=> Nicotinamide + Histone-L-lysine + O-Acetyl-ADP-ribose + H+ (R10633, EC 2.3.1.286). Catalysed by NAD-dependent protein deacetylase/lipoamidase: KBP46_15255, KBP46_20350.
  NAD+ => Nicotinamide. NAD+ + Protein N6-acetyl-L-lysine + H2O <=> Nicotinamide + Protein lysine + O-Acetyl-ADP-ribose + H+ (R10634, EC 2.3.1.286). Catalysed by NAD-dependent protein deacetylase/lipoamidase: KBP46_15255, KBP46_20350.
  Nicotinamide D-ribonucleotide => Nicotinate D-ribonucleotide. Nicotinamide D-ribonucleotide + H2O <=> Nicotinate D-ribonucleotide + Ammonia (R02322, EC 3.5.1.42). Catalysed by nicotinamide-nucleotide amidase: KBP46_03360, KBP46_04360.
  Nicotinamide D-ribonucleotide => Nicotinamide-beta-riboside. Nicotinamide D-ribonucleotide + H2O <=> Nicotinamide-beta-riboside + Orthophosphate (R02323, EC 3.1.3.5). Catalysed by 5'-nucleotidase: KBP46_10545, KBP46_18785; 5'/3'-nucleotidase: surE.
  Nicotinamide-beta-riboside <=> Nicotinamide. Nicotinamide-beta-riboside + Orthophosphate <=> Nicotinamide + alpha-D-Ribose 1-phosphate (R02294, EC 2.4.2.1). Catalysed by purine-nucleoside phosphorylase: deoD.
